# Chloroalkane and chloroalkene degradation - Burkholderia thailandensis MSMB59
KEGG pathway btv00625
Organism: Burkholderia thailandensis MSMB59 (Prokaryotes > Bacteria > Betaproteobacteria > Burkholderia)
The steps and any description are KEGG's general ones. This genome's genes are matched to them by orthology.
Only part of this genome's gene assignments is listed here.
Class: Metabolism > Xenobiotics biodegradation and metabolism

## Reactions
  Formaldehyde => Formate. Formaldehyde + NAD+ + H2O <=> Formate + NADH + H+ (R00604, EC 1.2.1.46). Catalysed by glutathione-independent formaldehyde dehydrogenase: fdhA (BTHA_5589).
  Chloroacetaldehyde => Chloroacetic acid. Chloroacetaldehyde + NAD+ + H2O <=> Chloroacetic acid + NADH + H+ (R05286, EC 1.2.1.3). Catalysed by aldehyde dehydrogenase (NAD+): BTHA_2101, BTHA_3032.
  Chloroacetic acid => Glycolate. Chloroacetic acid + H2O <=> Glycolate + Hydrochloric acid (R05287, EC 3.8.1.2, 3.8.1.3). Catalysed by 2-haloacid dehalogenase: dehII (BTHA_1834), dehII (BTHA_4585), BTHA_853; haloacetate dehalogenase: BTHA_124.
  trans-3-Chloro-2-propene-1-ol => trans-3-Chloroallyl aldehyde. trans-3-Chloro-2-propene-1-ol + NAD+ <=> trans-3-Chloroallyl aldehyde + NADH + H+ (R05233, EC 1.1.1.1). Catalysed by S-(hydroxymethyl)glutathione dehydrogenase / alcohol dehydrogenase: BTHA_3235; alcohol dehydrogenase: BTHA_2167.
  trans-3-Chloroallyl aldehyde => trans-3-Chloroacrylic acid. trans-3-Chloroallyl aldehyde + H2O <=> trans-3-Chloroacrylic acid + 2 H+ (R05237, EC 1.2.1.3). Catalysed by aldehyde dehydrogenase (NAD+): BTHA_2101, BTHA_3032.
  cis-3-Chloro-2-propene-1-ol => cis-3-Chloroallyl aldehyde. cis-3-Chloro-2-propene-1-ol + NAD+ <=> cis-3-Chloroallyl aldehyde + NADH + H+ (R05234, EC 1.1.1.1). Catalysed by S-(hydroxymethyl)glutathione dehydrogenase / alcohol dehydrogenase: BTHA_3235; alcohol dehydrogenase: BTHA_2167.
  cis-3-Chloroallyl aldehyde => cis-3-Chloroacrylic acid. cis-3-Chloroallyl aldehyde + H2O <=> cis-3-Chloroacrylic acid + 2 H+ (R05238, EC 1.2.1.3). Catalysed by aldehyde dehydrogenase (NAD+): BTHA_2101, BTHA_3032.
